beta-alanine degradation II in Phenylobacterium zucineum
Subsystem of Phenylobacterium-zucineum (paromita98/RECONSTRUCTION-OF-GENOME-SCALE-METABOLIC-MODEL), a genome-scale metabolic model of Phenylobacterium zucineum. It holds 5 reactions and 3 genes.

1. 3-Oxopropanoate:NAD+ oxidoreductase (decarboxylating, CoA-acetylating) (rxn00501_c0), EC 1.2.1.18
   NAD + CoA + 3-Oxopropanoate -> CO2 + NADH + Acetyl-CoA  (cytosol)
   Genes: NC_011144_1_202671_204122 or NC_011144_1_2230139_2228661 or NC_011144_1_2827371_2826100

2. 3-Oxopropanoate:NADP+ oxidoreductase (decarboxylating, CoA-acetylating) (rxn00502_c0), EC 1.2.1.18
   NADP + CoA + 3-Oxopropanoate -> CO2 + NADPH + Acetyl-CoA  (cytosol)
   Genes: NC_011144_1_202671_204122 or NC_011144_1_2230139_2228661 or NC_011144_1_2827371_2826100

3. 3-oxopropanoate:NADP+ oxidoreductase (CoA-malonylating) (rxn00532_c0), EC 1.2.1.18
   NADP + CoA + 3-Oxopropanoate <-> H+ + NADPH + Malonyl-CoA  (cytosol)
   Genes: NC_011144_1_202671_204122 or NC_011144_1_2230139_2228661 or NC_011144_1_2827371_2826100

4. L-Alanine:3-oxopropanoate aminotransferase (rxn00656_c0), EC 2.6.1.18
   L-Alanine + 3-Oxopropanoate <-> Pyruvate + beta-Alanine  (cytosol)

5. L-Alanine:3-oxopropanoate aminotransferase (rxn02925_c0), EC 2.6.1.18
   L-Alanine + 3-Oxo-2-methylpropanoate <-> Pyruvate + L-3-Amino-isobutyrate  (cytosol)